One subsystem of AGORA2 Helicobacter pylori HP250BFiii, a genome-scale metabolic model of Helicobacter pylori HP250BFiii, version 2.01: 11 reactions and 7 genes.
Reactions are grouped by the subsystem they have in other AGORA2 strains.

1. 5-Hydroxyisourate amidohydrolase
   5-Hydroxyisourate + H2O <-> 5-Hydroxy-2-oxo-4-ureido-2,5-dihydro-1H-imidazole-5-carboxylate + H+  (cytoplasm)
   Genes: HMPREF1445_RS08425 or HMPREF1445_RS04035

2. 5-Nucleotidase (IMP), EC 3.1.3.5, 3.1.3.99
   H2O + IMP -> Inosine + phosphate  (cytoplasm)
   Genes: WP_001950188.1
   Rhea 27721; KEGG R01126; MetaNetX MNXR102030

3. Purine-Nucleoside Phosphorylase (Inosine), EC 2.4.2.1, 2.4.2.15
   Inosine + phosphate <-> Hypoxanthine + alpha-D-Ribose 1-phosphate  (cytoplasm)
   Genes: HMPREF1445_RS02805 or WP_001949649.1
   Rhea 27649; KEGG R01863; MetaNetX MNXR103347

4. Purine-Nucleoside Phosphorylase (Deoxyinosine), EC 2.4.2.1, 2.4.2.4
   Deoxyinosine + phosphate <-> 2-Deoxy-D-ribose 1-phosphate + Hypoxanthine  (cytoplasm)
   Genes: HMPREF1445_RS02805 or WP_001949649.1
   Rhea 27753; KEGG R02748; MetaNetX MNXR103348

5. Purine-Nucleoside Phosphorylase (Deoxyadenosine), EC 2.4.2.1
   2-deoxyadenosine + phosphate <-> 2-Deoxy-D-ribose 1-phosphate + Adenine  (cytoplasm)
   Genes: HMPREF1445_RS02805 or WP_001949649.1
   Rhea 27745; KEGG R02557; MetaNetX MNXR103344

6. Purine-Nucleoside Phosphorylase (Deoxyguanosine), EC 2.4.2.1, 2.4.2.4
   Deoxyguanosine + phosphate <-> 2-Deoxy-D-ribose 1-phosphate + Guanine  (cytoplasm)
   Genes: HMPREF1445_RS02805 or WP_001949649.1
   Rhea 27741; KEGG R01969; MetaNetX MNXR103346

7. Purine-Nucleoside Phosphorylase (Guanosine), EC 2.4.2.1, 2.4.2.15
   Guanosine + phosphate <-> Guanine + alpha-D-Ribose 1-phosphate  (cytoplasm)
   Genes: HMPREF1445_RS02805 or WP_001949649.1
   Rhea 13236; KEGG R02147; MetaNetX MNXR103345

8. Purine nucleoside:orthophosphate ribosyltransferase
   Nebularine + phosphate <-> Purine + alpha-D-Ribose 1-phosphate  (cytoplasm)
   Genes: WP_001949649.1

9. 5-Ureido-4-imidazole carboxylate hydrolase
   5-Ureido-4-imidazole carboxylate + H2O + 2 H+ <-> 4-Amino-5-imidazolecarboxylic acid + CO2 + Ammonium  (cytoplasm)
   Genes: HMPREF1445_RS05525

10. Ureidoglycine aminohydrolase, EC 3.5.3.26
   H2O + Ureidoglycine <-> Ammonium + (-)-Ureidoglycolate  (cytoplasm)
   Genes: HMPREF1445_RS05525
   MetaNetX MNXR84385

11. Xanthine phosphoribosyltransferase, reversible, EC 2.4.2.22, 2.4.2.8
   Diphosphate + Xanthosine 5-phosphate <-> 5-Phospho-alpha-D-ribose 1-diphosphate + Xanthine  (cytoplasm)
   Genes: HMPREF1445_RS08945
   MetaNetX MNXR70076

Subsystem: Purine catabolism